A KEGG organism pathway
Organism: Janthinobacterium sp. 17J80-10 (Prokaryotes > Bacteria > Betaproteobacteria > Janthinobacterium)
Genes are placed on KEGG's reference pathway by orthology. The organism may not use every step.

Reaction sequence 1
1. D-Fructose 6-phosphate => D-Glucosamine 6-phosphate. L-Glutamine + D-Fructose 6-phosphate <=> L-Glutamate + D-Glucosamine 6-phosphate (R00768, EC 2.6.1.16). Catalysed by glutamine---fructose-6-phosphate transaminase (isomerizing): glmS (EKL02_00100).
2. D-Glucosamine 6-phosphate <=> alpha-D-Glucosamine 1-phosphate. alpha-D-Glucosamine 1-phosphate <=> D-Glucosamine 6-phosphate (R02060, EC 5.4.2.10). Catalysed by phosphoglucosamine mutase: EKL02_11525.
3. alpha-D-Glucosamine 1-phosphate => N-Acetyl-alpha-D-glucosamine 1-phosphate. Acetyl-CoA + alpha-D-Glucosamine 1-phosphate <=> CoA + N-Acetyl-alpha-D-glucosamine 1-phosphate (R05332, EC 2.3.1.157). Catalysed by bifunctional UDP-N-acetylglucosamine pyrophosphorylase / glucosamine-1-phosphate N-acetyltransferase: glmU (EKL02_00085).
4. N-Acetyl-alpha-D-glucosamine 1-phosphate => UDP-N-acetyl-alpha-D-glucosamine. UTP + N-Acetyl-alpha-D-glucosamine 1-phosphate <=> Diphosphate + UDP-N-acetyl-alpha-D-glucosamine (R00416, EC 2.7.7.23). Catalysed by bifunctional UDP-N-acetylglucosamine pyrophosphorylase / glucosamine-1-phosphate N-acetyltransferase: glmU.
5. UDP-N-acetyl-alpha-D-glucosamine => UDP-N-acetyl-3-(1-carboxyvinyl)-D-glucosamine. Phosphoenolpyruvate + UDP-N-acetyl-alpha-D-glucosamine <=> UDP-N-acetyl-3-(1-carboxyvinyl)-D-glucosamine + Orthophosphate (R00660, EC 2.5.1.7). Catalysed by UDP-N-acetylglucosamine 1-carboxyvinyltransferase: murA (EKL02_17605).
6. UDP-N-acetyl-3-(1-carboxyvinyl)-D-glucosamine => UDP-N-acetylmuramate. UDP-N-acetylmuramate + NAD+ <=> UDP-N-acetyl-3-(1-carboxyvinyl)-D-glucosamine + NADH + H+ (R03191, EC 1.3.1.98). Catalysed by UDP-N-acetylmuramate dehydrogenase: EKL02_14520. Alternatively: UDP-N-acetylmuramate + NADP+ <=> UDP-N-acetyl-3-(1-carboxyvinyl)-D-glucosamine + NADPH + H+ (R03192, EC 1.3.1.98). Catalysed by UDP-N-acetylmuramate dehydrogenase: EKL02_14520.

Reaction sequence 2
1. 1,6-Anhydro-N-acetyl-beta-muramate => N-Acetylmuramic acid 6-phosphate. ATP + 1,6-Anhydro-N-acetyl-beta-muramate + H2O <=> ADP + N-Acetylmuramic acid 6-phosphate (R12755, EC 2.7.1.170). Catalysed by anhydro-N-acetylmuramic acid kinase: EKL02_17195.
2. N-Acetylmuramic acid 6-phosphate => N-Acetylmuramate. N-Acetylmuramic acid 6-phosphate + H2O <=> N-Acetylmuramate + Orthophosphate (R11785, EC 3.1.3.105). Catalysed by N-acetyl-D-muramate 6-phosphate phosphatase: EKL02_06255.
3. N-Acetylmuramate => N-Acetylmuramic acid alpha-1-phosphate. N-Acetylmuramate + ATP <=> N-Acetylmuramic acid alpha-1-phosphate + ADP (R11024, EC 2.7.1.221). Catalysed by N-acetylmuramate 1-kinase: EKL02_16550.
4. N-Acetylmuramic acid alpha-1-phosphate => UDP-N-acetylmuramate. N-Acetylmuramic acid alpha-1-phosphate + UTP <=> UDP-N-acetylmuramate + Diphosphate (R11025, EC 2.7.7.99). Catalysed by N-acetyl-alpha-D-muramate 1-phosphate uridylyltransferase: EKL02_16555.

Reaction sequence 3
1. alpha-D-Glucose => alpha-D-Glucose 6-phosphate. ATP + alpha-D-Glucose <=> ADP + alpha-D-Glucose 6-phosphate (R01786, EC 2.7.1.2). Catalysed by glucokinase: EKL02_09415.
2. alpha-D-Glucose 6-phosphate <=> D-Glucose 1-phosphate. D-Glucose 1-phosphate <=> alpha-D-Glucose 6-phosphate (R00959, EC 5.4.2.2). Catalysed by phosphomannomutase / phosphoglucomutase: EKL02_04800.
3. D-Glucose 1-phosphate <=> UDP-glucose. UTP + D-Glucose 1-phosphate <=> Diphosphate + UDP-glucose (R00289, EC 2.7.7.9). Catalysed by UTP--glucose-1-phosphate uridylyltransferase: galU (EKL02_09795), galU (EKL02_10830).

Reaction sequence 4
1. D-Fructose 6-phosphate <=> D-Mannose 6-phosphate. D-Mannose 6-phosphate <=> D-Fructose 6-phosphate (R00772, EC 5.3.1.8). Catalysed by mannose-1-phosphate guanylyltransferase / mannose-6-phosphate isomerase: EKL02_15915.
2. D-Mannose 6-phosphate <=> D-Mannose 1-phosphate (R01818, EC 5.4.2.8). Catalysed by phosphomannomutase / phosphoglucomutase: EKL02_04800.
3. D-Mannose 1-phosphate <=> GDP-mannose. GTP + D-Mannose 1-phosphate <=> Diphosphate + GDP-mannose (R00885, EC 2.7.7.13). Catalysed by mannose-1-phosphate guanylyltransferase / mannose-6-phosphate isomerase: EKL02_15915.

Reaction sequence 5
1. UDP-glucose => UDP-glucuronate. UDP-glucose + H2O + 2 NAD+ <=> UDP-glucuronate + 2 NADH + 2 H+ (R00286, EC 1.1.1.22). Catalysed by UDPglucose 6-dehydrogenase: EKL02_15165, EKL02_15970.
2. UDP-glucuronate <=> UDP-D-galacturonate (R01385, EC 5.1.3.6). Catalysed by UDP-glucuronate 4-epimerase: EKL02_15160.

Further reactions
- UDP-glucose <=> UDP-alpha-D-galactose (R00291, EC 5.1.3.2). Catalysed by UDP-glucose 4-epimerase: EKL02_05235, galE (EKL02_11630).
- N-Acetyl-D-glucosamine => N-Acetyl-alpha-D-glucosamine 1-phosphate. N-Acetyl-D-glucosamine + ATP <=> N-Acetyl-alpha-D-glucosamine 1-phosphate + ADP (R08968, EC 2.7.1.162, 2.7.1.-). Catalysed by N-acetylmuramate 1-kinase: EKL02_16550.
- Chitobiose => N-Acetyl-D-glucosamine. Chitobiose + H2O <=> 2 N-Acetyl-D-glucosamine (R00022, EC 3.2.1.52). Catalysed by beta-N-acetylhexosaminidase: nagZ (EKL02_08735).
- alpha-D-Glucose 6-phosphate <=> beta-D-Fructose 6-phosphate (R02740, EC 5.3.1.9). Catalysed by glucose-6-phosphate isomerase: EKL02_14095.
- alpha-D-Glucose 6-phosphate <=> D-Fructose 6-phosphate (R13199, EC 5.3.1.9). Catalysed by glucose-6-phosphate isomerase: EKL02_14095.
- D-Glucose 1-phosphate => dTDP-glucose. dTTP + D-Glucose 1-phosphate <=> Diphosphate + dTDP-glucose (R02328, EC 2.7.7.24). Catalysed by glucose-1-phosphate thymidylyltransferase: rfbA (EKL02_16115).
- D-Mannose => D-Mannose 6-phosphate. Protein N(pi)-phospho-L-histidine + D-Mannose <=> Protein histidine + D-Mannose 6-phosphate (R02630, EC 2.7.1.191). Catalysed by mannose PTS system EIIA component: EKL02_02710.

This pathway is Amino sugar and nucleotide sugar metabolism - Janthinobacterium sp. 17J80-10.
KEGG pathway jaj00520
Class: Metabolism > Glycan biosynthesis and metabolism

Modules complete in this genome
- UDP-Glc biosynthesis, Glc => UDP-Glc (M00549)
- UDP-GlcNAc biosynthesis, prokaryotes, Fru-6P => UDP-GlcNAc (M00909)
- UDP-MurNAc biosynthesis, Fru-6P => UDP-MurNAc (M00995)
- UDP-GlcA/GalA biosynthesis, UDP-Glc => UDP-GlcA => UDP-GalA (M00999)
- UDP-MurNAc biosynthesis, anhMurNAc => UDP-MurNAc (M00996)
- GDP-Man biosynthesis, Fru-6P => GDP-Man (M01000)
